One subsystem of Rectum.out.p_ctg.gfa.seq.fa.len.linear.fa.bin.1271 (ParkinsonLab/ChickenGIT_modeling), a genome-scale metabolic model of an organism or community that the file does not name: 7 reactions and 4 genes.

1. alpha-D-Glucose 1-phosphate 1,6-phosphomutase, EC 5.4.2.2, 2.7.5.1
   Glucose-1-phosphate ⇌ D-glucose-6-phosphate  (cytosol)
   Genes: sequence_1_1446171_1444648

2. D-Ribose 1,5-phosphomutase, EC 5.4.2.7, 2.7.5.6
   Ribose 1-phosphate ⇌ ribose-5-phosphate  (cytosol)
   Genes: sequence_1_1446171_1444648 or sequence_1_421188_422360

3. dTTP:alpha-D-glucose-1-phosphate thymidylyltransferase, EC 2.7.7.24
   Glucose-1-phosphate + TTP ⇌ PPi + dTDPglucose  (cytosol)
   Genes: sequence_1_728978_728112

4. dTDPglucose 4,6-hydro-lyase, EC 4.2.1.46
   dTDPglucose → H2O + dTDP-4-oxo-6-deoxy-D-glucose  (cytosol)
   Genes: sequence_1_726336_725392

5. alpha-D-Hexose 1-phosphate 1,6-phosphomutase, EC 5.4.2.2, 2.7.5.1
   alpha-D-Hexose 1-phosphate ⇌ alpha-D-Hexose 6-phosphate  (cytosol)
   Genes: sequence_1_1446171_1444648

6. alpha-D-glucose 1,6-phosphomutase, EC 5.4.2.2, 2.7.5.1
   Glucose-1-phosphate ⇌ beta-D-Glucose 6-phosphate  (cytosol)
   Genes: sequence_1_1446171_1444648

7. D-Ribose 1,5-phosphomutase, EC 5.4.2.7, 2.7.5.6
   Ribose 1-phosphate ⇌ alpha-D-Ribose 5-phosphate  (cytosol)
   Genes: sequence_1_1446171_1444648 or sequence_1_421188_422360

Subsystem: dTDP-L-rhamnose biosynthesis